Metabolic pathways - Caballeronia sp. SBC2 (part 6 of 11)
KEGG pathway caba01100
Organism: Caballeronia sp. SBC2 (Prokaryotes > Bacteria > Betaproteobacteria > Caballeronia)
Projected from a reference pathway through KEGG orthologs, so not all of it need apply to this organism.

[Riboflavin biosynthesis, plants and bacteria, GTP => riboflavin/FMN/FAD (module M00125, partly present)]
(2) 2,5-Diamino-6-(5-phospho-D-ribosylamino)pyrimidin-4(3H)-one <=> 5-Amino-6-(5'-phosphoribosylamino)uracil. 2,5-Diamino-6-(5-phospho-D-ribosylamino)pyrimidin-4(3H)-one + H2O <=> 5-Amino-6-(5'-phosphoribosylamino)uracil + Ammonia (R03459, EC 3.5.4.26). Catalysed by diaminohydroxyphosphoribosylaminopyrimidine deaminase / 5-amino-6-(5-phosphoribosylamino)uracil reductase: ribD (SBC2_11060).
(3) 5-Amino-6-(5'-phosphoribosylamino)uracil <=> 5-Amino-6-(5'-phospho-D-ribitylamino)uracil. 5-Amino-6-(5'-phospho-D-ribitylamino)uracil + NADP+ <=> 5-Amino-6-(5'-phosphoribosylamino)uracil + NADPH + H+ (R03458, EC 1.1.1.193). Catalysed by diaminohydroxyphosphoribosylaminopyrimidine deaminase / 5-amino-6-(5-phosphoribosylamino)uracil reductase: ribD.
(4) 5-Amino-6-(5'-phospho-D-ribitylamino)uracil <=> 5-Amino-6-(1-D-ribitylamino)uracil. Reaction R07280. No gene is listed for this step.
(5) New starting compound: D-Ribulose 5-phosphate <=> L-3,4-Dihydroxybutan-2-one 4-phosphate. D-Ribulose 5-phosphate <=> L-3,4-Dihydroxybutan-2-one 4-phosphate + Formate (R07281, EC 4.1.99.12). Catalysed by 3,4-dihydroxy 2-butanone 4-phosphate synthase: ribB (SBC2_05690); 3,4-dihydroxy 2-butanone 4-phosphate synthase / GTP cyclohydrolase II: ribBA_1, ribBA_2.
(6) 5-Amino-6-(1-D-ribitylamino)uracil + L-3,4-Dihydroxybutan-2-one 4-phosphate <=> 6,7-Dimethyl-8-(D-ribityl)lumazine. 5-Amino-6-(1-D-ribitylamino)uracil + L-3,4-Dihydroxybutan-2-one 4-phosphate <=> 6,7-Dimethyl-8-(D-ribityl)lumazine + 2 H2O + Orthophosphate (R04457, EC 2.5.1.78). Catalysed by 6,7-dimethyl-8-ribityllumazine synthase: ribH (SBC2_11000).
(7) 6,7-Dimethyl-8-(D-ribityl)lumazine <=> Riboflavin. 2 6,7-Dimethyl-8-(D-ribityl)lumazine <=> Riboflavin + 5-Amino-6-(1-D-ribitylamino)uracil (R00066, EC 2.5.1.9). Catalysed by riboflavin synthase: ribE (SBC2_11050).
(8) Riboflavin <=> FMN. ATP + Riboflavin <=> ADP + FMN (R00549, EC 2.7.1.26). Catalysed by riboflavin kinase / FMN adenylyltransferase: ribF_1 (SBC2_07430), ribF_2 (SBC2_78390).
(9) FMN <=> FAD. ATP + FMN <=> Diphosphate + FAD (R00161, EC 2.7.7.2). Catalysed by riboflavin kinase / FMN adenylyltransferase: ribF_1, ribF_2.

[C5 isoprenoid biosynthesis, non-mevalonate pathway (module M00096, partly present)]
(1) D-Glyceraldehyde 3-phosphate + Pyruvate <=> 1-Deoxy-D-xylulose 5-phosphate. Pyruvate + D-Glyceraldehyde 3-phosphate <=> 1-Deoxy-D-xylulose 5-phosphate + CO2 (R05636, EC 2.2.1.7). Catalysed by 1-deoxy-D-xylulose-5-phosphate synthase: dxs (SBC2_56900).
(2) 1-Deoxy-D-xylulose 5-phosphate <=> 2-C-Methyl-D-erythritol 4-phosphate. 2-C-Methyl-D-erythritol 4-phosphate + NADP+ <=> 1-Deoxy-D-xylulose 5-phosphate + NADPH + H+ (R05688, EC 1.1.1.267). Catalysed by 1-deoxy-D-xylulose-5-phosphate reductoisomerase: dxr (SBC2_14560).
(3) 2-C-Methyl-D-erythritol 4-phosphate <=> 4-(Cytidine 5'-diphospho)-2-C-methyl-D-erythritol. 2-C-Methyl-D-erythritol 4-phosphate + CTP <=> 4-(Cytidine 5'-diphospho)-2-C-methyl-D-erythritol + Diphosphate (R05633, EC 2.7.7.60). Catalysed by 2-C-methyl-D-erythritol 4-phosphate cytidylyltransferase: ispD (SBC2_16660).
(4) 4-(Cytidine 5'-diphospho)-2-C-methyl-D-erythritol <=> 2-Phospho-4-(cytidine 5'-diphospho)-2-C-methyl-D-erythritol. 4-(Cytidine 5'-diphospho)-2-C-methyl-D-erythritol + ATP <=> 2-Phospho-4-(cytidine 5'-diphospho)-2-C-methyl-D-erythritol + ADP (R05634, EC 2.7.1.148). Catalysed by 4-diphosphocytidyl-2-C-methyl-D-erythritol kinase: ispE (SBC2_03260).
(5) 2-Phospho-4-(cytidine 5'-diphospho)-2-C-methyl-D-erythritol <=> 2-C-Methyl-D-erythritol 2,4-cyclodiphosphate. 2-Phospho-4-(cytidine 5'-diphospho)-2-C-methyl-D-erythritol <=> 2-C-Methyl-D-erythritol 2,4-cyclodiphosphate + CMP (R05637, EC 4.6.1.12). Catalysed by 2-C-methyl-D-erythritol 2,4-cyclodiphosphate synthase: ispF (SBC2_16670).
(6) 2-C-Methyl-D-erythritol 2,4-cyclodiphosphate <=> 1-Hydroxy-2-methyl-2-butenyl 4-diphosphate. 2-C-Methyl-D-erythritol 2,4-cyclodiphosphate + 2 Reduced ferredoxin <=> 1-Hydroxy-2-methyl-2-butenyl 4-diphosphate + H2O + 2 Oxidized ferredoxin (R08689, EC 1.17.7.1). Catalysed by (E)-4-hydroxy-3-methylbut-2-enyl-diphosphate synthase: ispG (SBC2_20940). Alternatively: 1-Hydroxy-2-methyl-2-butenyl 4-diphosphate + H2O + Oxidized flavodoxin <=> 2-C-Methyl-D-erythritol 2,4-cyclodiphosphate + Reduced flavodoxin (R10859, EC 1.17.7.3). Catalysed by (E)-4-hydroxy-3-methylbut-2-enyl-diphosphate synthase: ispG.
(7) 1-Hydroxy-2-methyl-2-butenyl 4-diphosphate <=> Isopentenyl diphosphate. 1-Hydroxy-2-methyl-2-butenyl 4-diphosphate + 2 Reduced ferredoxin + 2 H+ <=> Isopentenyl diphosphate + 2 Oxidized ferredoxin + H2O (R05884, EC 1.17.7.4). Catalysed by 4-hydroxy-3-methylbut-2-en-1-yl diphosphate reductase: ispH_1 (SBC2_07660), ispH_2 (SBC2_70290).
(8) Isopentenyl diphosphate <=> Dimethylallyl diphosphate. Reaction R01123. No gene is listed for this step.

[Phenylacetate degradation, phenylaxetate => acetyl-CoA/succinyl-CoA (module M00878, partly present)]
(1) Phenylacetic acid <=> Phenylacetyl-CoA. ATP + Phenylacetic acid + CoA <=> AMP + Diphosphate + Phenylacetyl-CoA (R02539, EC 6.2.1.30). Catalysed by phenylacetate-CoA ligase: paaK (SBC2_31350).
(2) Phenylacetyl-CoA <=> 2-(1,2-Epoxy-1,2-dihydrophenyl)acetyl-CoA. Phenylacetyl-CoA + Oxygen + NADPH + H+ <=> 2-(1,2-Epoxy-1,2-dihydrophenyl)acetyl-CoA + H2O + NADP+ (R09838, EC 1.14.13.149). Catalysed by ring-1,2-phenylacetyl-CoA epoxidase subunit PaaA: paaA (SBC2_33120); ring-1,2-phenylacetyl-CoA epoxidase subunit PaaB: paaB (SBC2_33130); ring-1,2-phenylacetyl-CoA epoxidase subunit PaaC: paaC (SBC2_33140); ring-1,2-phenylacetyl-CoA epoxidase subunit PaaD: paaD (SBC2_33150); ring-1,2-phenylacetyl-CoA epoxidase subunit PaaE: paaE (SBC2_33160).
(3) 2-(1,2-Epoxy-1,2-dihydrophenyl)acetyl-CoA <=> 2-Oxepin-2(3H)-ylideneacetyl-CoA (R09837, EC 5.3.3.18). Catalysed by 2-(1,2-epoxy-1,2-dihydrophenyl)acetyl-CoA isomerase: paaG_1 (SBC2_31330), SBC2_48690.
(4) 2-Oxepin-2(3H)-ylideneacetyl-CoA <=> 3-Oxo-5,6-dehydrosuberyl-CoA semialdehyde. Reaction R09836. No gene is listed for this step.
(5) 3-Oxo-5,6-dehydrosuberyl-CoA semialdehyde <=> 3-Oxo-5,6-dehydrosuberyl-CoA. Reaction R09820. No gene is listed for this step.
(6) 3-Oxo-5,6-dehydrosuberyl-CoA <=> 5-Carboxy-2-pentenoyl-CoA. 3-Oxo-5,6-dehydrosuberyl-CoA + CoA <=> 5-Carboxy-2-pentenoyl-CoA + Acetyl-CoA (R09839, EC 2.3.1.223). Catalysed by 2-(1,2-epoxy-1,2-dihydrophenyl)acetyl-CoA isomerase: paaG_1, SBC2_48690.
(7) 5-Carboxy-2-pentenoyl-CoA <=> (3S)-3-Hydroxyadipyl-CoA. 5-Carboxy-2-pentenoyl-CoA + H2O <=> (3S)-3-Hydroxyadipyl-CoA (R06942, EC 4.2.1.17). Catalysed by enoyl-CoA hydratase: echA8_1.
(8) (3S)-3-Hydroxyadipyl-CoA <=> 3-Oxoadipyl-CoA. (3S)-3-Hydroxyadipyl-CoA + NAD+ <=> 3-Oxoadipyl-CoA + NADH + H+ (R06941, EC 1.1.1.157). Catalysed by 3-hydroxybutyryl-CoA dehydrogenase: paaH (SBC2_24130), hbd (SBC2_55000).
(9) 3-Oxoadipyl-CoA <=> Succinyl-CoA. Succinyl-CoA + Acetyl-CoA <=> CoA + 3-Oxoadipyl-CoA (R00829, EC 2.3.1.16). Catalysed by acetyl-CoA acyltransferase: fadA_2, pcaF_2, fadA_3, fadA_1.

[De novo pyrimidine biosynthesis, glutamine (+ PRPP) => UMP (module M00051, partly present)]
(1) L-Glutamine <=> Carbamoyl phosphate. 2 ATP + L-Glutamine + HCO3- + H2O <=> 2 ADP + Orthophosphate + L-Glutamate + Carbamoyl phosphate (R00575, EC 6.3.5.5). Catalysed by carbamoyl-phosphate synthase large subunit: carB (SBC2_25480); carbamoyl-phosphate synthase small subunit: carA_1 (SBC2_25490).
(2) Carbamoyl phosphate <=> N-Carbamoyl-L-aspartate. Carbamoyl phosphate + L-Aspartate <=> Orthophosphate + N-Carbamoyl-L-aspartate (R01397, EC 2.1.3.2). Catalysed by aspartate carbamoyltransferase catalytic subunit: pyrB_1 (SBC2_29150), pyrB_2 (SBC2_67210).
(3) N-Carbamoyl-L-aspartate <=> (S)-Dihydroorotate. (S)-Dihydroorotate + H2O <=> N-Carbamoyl-L-aspartate (R01993, EC 3.5.2.3). Catalysed by dihydroorotase: pyrC (SBC2_04090), pyrC' (SBC2_29140).
(4) (S)-Dihydroorotate <=> Orotate. (S)-Dihydroorotate + Quinone <=> Orotate + Hydroquinone (R01868, EC 1.3.5.2). Catalysed by dihydroorotate dehydrogenase: pyrD (SBC2_21320).
(5) Orotate + 5-Phospho-alpha-D-ribose 1-diphosphate <=> Orotidine 5'-phosphate. Orotidine 5'-phosphate + Diphosphate <=> Orotate + 5-Phospho-alpha-D-ribose 1-diphosphate (R01870, EC 2.4.2.10). Catalysed by orotate phosphoribosyltransferase: pyrE_1 (SBC2_33290), pyrE_2 (SBC2_63760).
(6) Orotidine 5'-phosphate <=> UMP. Orotidine 5'-phosphate <=> UMP + CO2 (R00965, EC 4.1.1.23). Catalysed by orotidine-5'-phosphate decarboxylase: pyrF (SBC2_30280).

[NAD biosynthesis, tryptophan => quinolinate => NAD (module M00912, partly present)]
(1) L-Tryptophan <=> L-Formylkynurenine. L-Tryptophan + Oxygen <=> L-Formylkynurenine (R00678, EC 1.13.11.11). Catalysed by tryptophan 2,3-dioxygenase: kynA (SBC2_65810).
(2) L-Formylkynurenine <=> L-Kynurenine. L-Formylkynurenine + H2O <=> Formate + L-Kynurenine (R01959, EC 3.5.1.9). Catalysed by arylformamidase: SBC2_68580.
(3) L-Kynurenine <=> 3-Hydroxy-L-kynurenine. Reaction R01960. No gene is listed for this step.
(4) 3-Hydroxy-L-kynurenine <=> 3-Hydroxyanthranilate. 3-Hydroxy-L-kynurenine + H2O <=> 3-Hydroxyanthranilate + L-Alanine (R02668, EC 3.7.1.3). Catalysed by kynureninase: kynU (SBC2_65800).
(5) 3-Hydroxyanthranilate <=> 2-Amino-3-carboxymuconate semialdehyde. Reaction R02665. No gene is listed for this step.
(6) 2-Amino-3-carboxymuconate semialdehyde <=> Quinolinate. Quinolinate + H2O <=> 2-Amino-3-carboxymuconate semialdehyde (R04293). Non-enzymatic.
(7) Quinolinate <=> Nicotinate D-ribonucleotide. Reaction R03348 (nadC), as in step 3 of module M00115.
(8) Nicotinate D-ribonucleotide <=> Deamino-NAD+. Reaction R03005 (nadD), as in step 4 of module M00115.
(9) Deamino-NAD+ <=> NAD+. Reaction R00257 (nadE), as in step 5 of module M00115.

[Thiamine biosynthesis, prokaryotes, AIR (+ DXP/glycine) => TMP/TPP (module M00895, partly present)]
(1) Sulfur-carrier protein <=> Adenylyl-[sulfur-carrier protein]. Reaction R07459. No gene is listed for this step.
(2) Adenylyl-[sulfur-carrier protein] <=> Thiocarboxy-[sulfur-carrier protein]. Reaction R07461. No gene is listed for this step.
(3) New starting compound: Glycine <=> Iminoglycine. Glycine + Oxygen <=> Iminoglycine + Hydrogen peroxide (R07463, EC 1.4.3.19). Catalysed by glycine oxidase: mnmC_1 (SBC2_32200).
(4) 1-Deoxy-D-xylulose 5-phosphate + Iminoglycine + Thiocarboxy-[sulfur-carrier protein] <=> 2-[(2R,5Z)-2-Carboxy-4-methylthiazol-5(2H)-ylidene]ethyl phosphate. 1-Deoxy-D-xylulose 5-phosphate + Iminoglycine + Thiocarboxy-[sulfur-carrier protein] <=> 2-[(2R,5Z)-2-Carboxy-4-methylthiazol-5(2H)-ylidene]ethyl phosphate + Sulfur-carrier protein + 2 H2O (R10247, EC 2.8.1.10). Catalysed by thiazole synthase: thiG (SBC2_32180).
(5) 2-[(2R,5Z)-2-Carboxy-4-methylthiazol-5(2H)-ylidene]ethyl phosphate <=> 2-(2-Carboxy-4-methylthiazol-5-yl)ethyl phosphate. Reaction R09977. No gene is listed for this step.
(6) New starting compound: Aminoimidazole ribotide <=> 4-Amino-2-methyl-5-(phosphooxymethyl)pyrimidine. Aminoimidazole ribotide + S-Adenosyl-L-methionine <=> 4-Amino-2-methyl-5-(phosphooxymethyl)pyrimidine + 5'-Deoxyadenosine + L-Methionine + Formate + CO (R03472, EC 4.1.99.17). Catalysed by phosphomethylpyrimidine synthase: thiC (SBC2_12730).
(7) 4-Amino-2-methyl-5-(phosphooxymethyl)pyrimidine <=> 4-Amino-5-hydroxymethyl-2-methylpyrimidine diphosphate. Reaction R04509 (thiD_1, thiD_2), as in step 3 of module M00899.
(8) 4-Amino-5-hydroxymethyl-2-methylpyrimidine diphosphate + 2-(2-Carboxy-4-methylthiazol-5-yl)ethyl phosphate <=> Thiamin monophosphate. 4-Amino-5-hydroxymethyl-2-methylpyrimidine diphosphate + 2-(2-Carboxy-4-methylthiazol-5-yl)ethyl phosphate <=> Thiamin monophosphate + Diphosphate + CO2 (R10712, EC 2.5.1.3). Catalysed by thiamine-phosphate pyrophosphorylase: thiE_1, thiE_2.
(9) Thiamin monophosphate <=> Thiamin diphosphate. ATP + Thiamin monophosphate <=> ADP + Thiamin diphosphate (R00617, EC 2.7.4.16). Catalysed by thiamine-monophosphate kinase: thiL_1 (SBC2_05080).

[Pyridoxal phosphate biosynthesis, erythrose-4P => pyridoxal-P (module M00124, partly present)]
(1) D-Erythrose 4-phosphate <=> 4-Phospho-D-erythronate. Reaction R01825. No gene is listed for this step.
(2) 4-Phospho-D-erythronate <=> 2-Oxo-3-hydroxy-4-phosphobutanoate. Reaction R04210. No gene is listed for this step.
(3) 2-Oxo-3-hydroxy-4-phosphobutanoate <=> O-Phospho-4-hydroxy-L-threonine. O-Phospho-4-hydroxy-L-threonine + 2-Oxoglutarate <=> 2-Oxo-3-hydroxy-4-phosphobutanoate + L-Glutamate (R05085, EC 2.6.1.52). Catalysed by phosphoserine aminotransferase: serC_1, serC_2.
(4) O-Phospho-4-hydroxy-L-threonine <=> 2-Amino-3-oxo-4-phosphonooxybutyrate. O-Phospho-4-hydroxy-L-threonine + NAD+ <=> 2-Amino-3-oxo-4-phosphonooxybutyrate + NADH + H+ (R05681, EC 1.1.1.262). Catalysed by 4-hydroxythreonine-4-phosphate dehydrogenase: pdxA_1 (SBC2_05480), pdxA2 (SBC2_46460).
(5) 2-Amino-3-oxo-4-phosphonooxybutyrate <=> 3-Amino-2-oxopropyl phosphate. 2-Amino-3-oxo-4-phosphonooxybutyrate <=> 3-Amino-2-oxopropyl phosphate + CO2 (R07406, EC 1.1.1.262). Catalysed by 4-hydroxythreonine-4-phosphate dehydrogenase: pdxA_1, pdxA2.
(6) 3-Amino-2-oxopropyl phosphate <=> Pyridoxine phosphate. 3-Amino-2-oxopropyl phosphate + 1-Deoxy-D-xylulose 5-phosphate <=> Pyridoxine phosphate + Orthophosphate + 2 H2O (R05838, EC 2.6.99.2). Catalysed by pyridoxine 5-phosphate synthase: pdxJ (SBC2_25790).
(7) Pyridoxine phosphate <=> Pyridoxal phosphate. Pyridoxine phosphate + Oxygen <=> Hydrogen peroxide + Pyridoxal phosphate (R00278, EC 1.4.3.5). Catalysed by pyridoxamine 5'-phosphate oxidase: pdxH_1 (SBC2_29780), pdxH_2 (SBC2_75320).

[Ascorbate biosynthesis, animals, glucose-1P => ascorbate (module M00129, partly present)]
(1) D-Glucose 1-phosphate <=> UDP-glucose. Reaction R00289 (gtaB_1, gtaB_2, gtaB_3), as in step 3 of module M00549.
(2) UDP-glucose <=> UDP-glucuronate. UDP-glucose + H2O + 2 NAD+ <=> UDP-glucuronate + 2 NADH + 2 H+ (R00286, EC 1.1.1.22). Catalysed by UDPglucose 6-dehydrogenase: tuaD (SBC2_26790), rkpK (SBC2_28460).
(3) UDP-glucuronate <=> beta-D-Glucuronoside. Reaction R01383. No gene is listed for this step.
(4) beta-D-Glucuronoside <=> D-Glucuronate. Reaction R01478. No gene is listed for this step.
(5) D-Glucuronate <=> L-Gulonate. L-Gulonate + NADP+ <=> D-Glucuronate + NADPH + H+ (R01481, EC 1.1.1.2). Catalysed by alcohol dehydrogenase (NADP+): SBC2_37080.
(6) L-Gulonate <=> L-Gulono-1,4-lactone. L-Gulono-1,4-lactone + H2O <=> L-Gulonate (R02933, EC 3.1.1.17). Catalysed by gluconolactonase: gnl_1 (SBC2_61990), gnl_2 (SBC2_68730), gnl_3 (SBC2_71760), gnl_4 (SBC2_80490).
(7) L-Gulono-1,4-lactone => Ascorbate. Reaction R03184 then R00647 or R10053. No gene is listed for this step.

[Galacturonate degradation, bacteria, galacturonate => pyruvate + glyceraldehyde-3P (module M00631, partly present)]
(1) D-Galacturonate <=> D-Tagaturonate. Reaction R01983. No gene is listed for this step.
(2) D-Tagaturonate <=> D-Altronate. D-Altronate + NAD+ <=> D-Tagaturonate + NADH + H+ (R02555, EC 1.1.1.58). Catalysed by tagaturonate reductase: uxaB (SBC2_31760).
(3) D-Altronate <=> 2-Dehydro-3-deoxy-D-gluconate. D-Altronate <=> 2-Dehydro-3-deoxy-D-gluconate + H2O (R01540, EC 4.2.1.7). Catalysed by altronate dehydratase large subunit: suyB_2 (SBC2_54820).
(4) 2-Dehydro-3-deoxy-D-gluconate <=> 2-Dehydro-3-deoxy-6-phospho-D-gluconate. ATP + 2-Dehydro-3-deoxy-D-gluconate <=> ADP + 2-Dehydro-3-deoxy-6-phospho-D-gluconate (R01541, EC 2.7.1.45). Catalysed by 2-dehydro-3-deoxygluconokinase: kdgK (SBC2_20230).
(5) 2-Dehydro-3-deoxy-6-phospho-D-gluconate <=> Pyruvate + D-Glyceraldehyde 3-phosphate. Reaction R05605 (eda), as in step 4 of module M00008.

[Hydroxyproline degradation, trans-4-hydroxy-L-proline => 2-oxoglutarate (module M00948, partly present)]
(1) Hydroxyproline <=> cis-4-Hydroxy-D-proline (R03296, EC 5.1.1.8). Catalysed by 4-hydroxyproline epimerase: SBC2_59320.
(2) cis-4-Hydroxy-D-proline <=> 1-Pyrroline-4-hydroxy-2-carboxylate. cis-4-Hydroxy-D-proline + Acceptor <=> 1-Pyrroline-4-hydroxy-2-carboxylate + Reduced acceptor (R11428, EC 1.5.99.-). Catalysed by D-hydroxyproline dehydrogenase subunit gamma: SBC2_42860.
(3) 1-Pyrroline-4-hydroxy-2-carboxylate <=> 2,5-Dioxopentanoate. 1-Pyrroline-4-hydroxy-2-carboxylate + H2O <=> 2,5-Dioxopentanoate + Ammonia (R02280, EC 3.5.4.22). Catalysed by 1-pyrroline-4-hydroxy-2-carboxylate deaminase: dapA_6 (SBC2_59310).
(4) 2,5-Dioxopentanoate <=> 2-Oxoglutarate. 2,5-Dioxopentanoate + NADP+ + H2O <=> 2-Oxoglutarate + NADPH + H+ (R00264, EC 1.2.1.26, 1.2.1.3). Catalysed by aldehyde dehydrogenase (NAD+): puuC_1, betB_1, puuC_2, ald_2, ald_3, tgnC_2, puuC_3, betB_3; 2,5-dioxopentanoate dehydrogenase: LhpG (SBC2_66660), SBC2_68740.

[CDP-Abe biosynthesis, Glc-1P => CDP-Abe (module M01030, partly present)]
(1) D-Glucose 1-phosphate <=> CDP-glucose. CTP + D-Glucose 1-phosphate <=> Diphosphate + CDP-glucose (R00956, EC 2.7.7.33). Catalysed by glucose-1-phosphate cytidylyltransferase: rfbF (SBC2_28840).
(2) CDP-glucose <=> CDP-4-dehydro-6-deoxy-D-glucose. CDP-glucose <=> CDP-4-dehydro-6-deoxy-D-glucose + H2O (R02426, EC 4.2.1.45). Catalysed by CDP-glucose 4,6-dehydratase: rfbG (SBC2_28810).
(3) CDP-4-dehydro-6-deoxy-D-glucose <=> CDP-4-dehydro-3,6-dideoxy-D-glucose. CDP-4-dehydro-3,6-dideoxy-D-glucose + NAD+ + H2O <=> CDP-4-dehydro-6-deoxy-D-glucose + NADH + H+ (R03391, EC 1.17.1.1). Catalysed by CDP-4-dehydro-6-deoxyglucose reductase, E3: ascD_1 (SBC2_07740), ascD_2 (SBC2_81640). Alternatively: CDP-4-dehydro-3,6-dideoxy-D-glucose + NADP+ + H2O <=> CDP-4-dehydro-6-deoxy-D-glucose + NADPH + H+ (R03392, EC 1.17.1.1). Catalysed by CDP-4-dehydro-6-deoxyglucose reductase, E3: ascD_1, ascD_2.
(4) CDP-4-dehydro-3,6-dideoxy-D-glucose <=> CDP-abequose. Reaction R08711. No gene is listed for this step.

[Methionine degradation (module M00035, partly present)]
(1) L-Methionine <=> S-Adenosyl-L-methionine. Orthophosphate + Diphosphate + S-Adenosyl-L-methionine <=> ATP + L-Methionine + H2O (R00177, EC 2.5.1.6). Catalysed by S-adenosylmethionine synthetase: metK (SBC2_00870), SBC2_23950.
(2) S-Adenosyl-L-methionine <=> S-Adenosyl-L-homocysteine. S-Adenosyl-L-methionine + DNA cytosine <=> S-Adenosyl-L-homocysteine + 5-Methylcytosine in DNA (R04858, EC 2.1.1.37). Catalysed by DNA (cytosine-5)-methyltransferase 1: SBC2_84040.
(3) S-Adenosyl-L-homocysteine <=> L-Homocysteine. S-Adenosyl-L-homocysteine + H2O <=> Adenosine + L-Homocysteine (R00192, EC 3.13.2.1). Catalysed by adenosylhomocysteinase: ahcY (SBC2_34560).
(4) L-Serine + L-Homocysteine <=> L-Cystathionine. Reaction R01290. No gene is listed for this step.

[Polyamine biosynthesis, arginine => agmatine => putrescine => spermidine (module M00133, partly present)]
(1) L-Arginine <=> Agmatine. L-Arginine <=> Agmatine + CO2 (R00566, EC 4.1.1.19). Catalysed by arginine decarboxylase: adiA (SBC2_08400).
(2) Agmatine <=> Putrescine. Agmatine + H2O <=> Putrescine + Urea (R01157, EC 3.5.3.11). Catalysed by agmatinase: gbuA_3 (SBC2_79520).
(3) New starting compound: S-Adenosyl-L-methionine <=> S-Adenosylmethioninamine. Reaction R00178. No gene is listed for this step.
(4) S-Adenosylmethioninamine + Putrescine <=> Spermidine. S-Adenosylmethioninamine + Putrescine <=> 5'-Methylthioadenosine + Spermidine (R01920, EC 2.5.1.16). Catalysed by spermidine synthase: speE_2 (SBC2_33930).

[C1-unit interconversion, prokaryotes (module M00140, partly present)]
(1) Tetrahydrofolate <=> 5,10-Methylenetetrahydrofolate. Reaction R00945 (glyA_1, glyA_2, glyA2), as in step 4 of module M00975.
(2) 5,10-Methylenetetrahydrofolate <=> 5,10-Methenyltetrahydrofolate. 5,10-Methylenetetrahydrofolate + NADP+ <=> 5,10-Methenyltetrahydrofolate + NADPH (R01220, EC 1.5.1.5). Catalysed by methylenetetrahydrofolate dehydrogenase (NADP+) / methenyltetrahydrofolate cyclohydrolase: folD (SBC2_13100).
(3) 5,10-Methenyltetrahydrofolate <=> 10-Formyltetrahydrofolate. 5,10-Methenyltetrahydrofolate + H2O <=> 10-Formyltetrahydrofolate + H+ (R01655, EC 3.5.4.9). Catalysed by methylenetetrahydrofolate dehydrogenase (NADP+) / methenyltetrahydrofolate cyclohydrolase: folD.
(4) 10-Formyltetrahydrofolate <=> Tetrahydrofolate. Reaction R00943. No gene is listed for this step.

[Isoleucine biosynthesis, pyruvate => 2-oxobutanoate (module M00535, partly present)]
(1) Pyruvate <=> (R)-2-Methylmalate. Reaction R07399. No gene is listed for this step.
(2) (R)-2-Methylmalate <=> 2-Methylmaleate. (R)-2-Methylmalate <=> 2-Methylmaleate + H2O (R03896, EC 4.2.1.35). Catalysed by 3-isopropylmalate/(R)-2-methylmalate dehydratase large subunit: leuC_1, leuC_2, leuC_3, leuC_4; 3-isopropylmalate/(R)-2-methylmalate dehydratase small subunit: leuD1_1, leuD1_2, leuD1_3, leuD.
(3) 2-Methylmaleate <=> D-erythro-3-Methylmalate. 2-Methylmaleate + H2O <=> D-erythro-3-Methylmalate (R03898, EC 4.2.1.35). Catalysed by 3-isopropylmalate/(R)-2-methylmalate dehydratase large subunit: leuC_1, leuC_2, leuC_3, leuC_4; 3-isopropylmalate/(R)-2-methylmalate dehydratase small subunit: leuD1_1, leuD1_2, leuD1_3, leuD.
(4) D-erythro-3-Methylmalate <=> 2-Oxobutanoate. 2-Oxobutanoate + CO2 + NADH + H+ <=> D-erythro-3-Methylmalate + NAD+ (R00994, EC 1.1.1.85). Catalysed by 3-isopropylmalate dehydrogenase: leuB.

[Und-P-alpha-L-Ara4N biosynthesis, UDP-Glc => UDP-L-Ara4FN => Und-P-alpha-L-Ara4N (module M00761, partly present)]
(1) UDP-glucose <=> UDP-glucuronate. Reaction R00286 (tuaD, rkpK), as in step 2 of module M00129.
(2) UDP-glucuronate <=> UDP-L-Ara4O. Reaction R07658. No gene is listed for this step.
(3) UDP-L-Ara4O <=> UDP-L-Ara4N. Reaction R07659. No gene is listed for this step.
(4) UDP-L-Ara4N <=> UDP-L-Ara4FN. Reaction R07660. No gene is listed for this step.
(5) UDP-L-Ara4FN <=> Undecaprenyl phosphate alpha-L-Ara4FN. UDP-L-Ara4FN + di-trans,poly-cis-Undecaprenyl phosphate <=> Undecaprenyl phosphate alpha-L-Ara4FN + UDP (R07661, EC 2.4.2.53). Catalysed by undecaprenyl-phosphate 4-deoxy-4-formamido-L-arabinose transferase: arnC (SBC2_16460).
(6) Undecaprenyl phosphate alpha-L-Ara4FN <=> Undecaprenyl phosphate alpha-L-Ara4N. Undecaprenyl phosphate alpha-L-Ara4FN + H2O <=> Undecaprenyl phosphate alpha-L-Ara4N + Formate (R07662, EC 3.5.1.-). Catalysed by undecaprenyl phosphate-alpha-L-ara4FN deformylase: arnD (SBC2_16430).

[C10-C20 isoprenoid biosynthesis, bacteria (module M00364, partly present)]
(1) Dimethylallyl diphosphate + Isopentenyl diphosphate <=> Geranyl diphosphate. Dimethylallyl diphosphate + Isopentenyl diphosphate <=> Diphosphate + Geranyl diphosphate (R01658, EC 2.5.1.1). Catalysed by farnesyl diphosphate synthase: ispA (SBC2_56890).
(2) Geranyl diphosphate + Isopentenyl diphosphate <=> trans,trans-Farnesyl diphosphate. Geranyl diphosphate + Isopentenyl diphosphate <=> Diphosphate + trans,trans-Farnesyl diphosphate (R02003, EC 2.5.1.10). Catalysed by farnesyl diphosphate synthase: ispA.
(3) trans,trans-Farnesyl diphosphate + Isopentenyl diphosphate <=> Geranylgeranyl diphosphate. Reaction R02061. No gene is listed for this step.

[Galactose degradation, Leloir pathway, galactose => alpha-D-glucose-1P (module M00632, partly present)]
(1) D-Galactose <=> alpha-D-Galactose (R10619, EC 5.1.3.3). Catalysed by aldose 1-epimerase: mro (SBC2_26290), SBC2_30290, SBC2_33490, galM (SBC2_63600).
(2) alpha-D-Galactose <=> alpha-D-Galactose 1-phosphate. Reaction R01092. No gene is listed for this step.
(3) alpha-D-Galactose 1-phosphate + UDP-glucose <=> UDP-alpha-D-galactose + D-Glucose 1-phosphate. Reaction R00955. No gene is listed for this step.
(4) UDP-alpha-D-galactose <=> UDP-glucose. UDP-glucose <=> UDP-alpha-D-galactose (R00291, EC 5.1.3.2). Catalysed by UDP-glucose 4-epimerase: lnpD (SBC2_27940).

[Glycogen degradation, glycogen => glucose-6P (module M00855, partly present)]
(1) Starch <=> D-Glucose 1-phosphate. Starch + Orthophosphate <=> Amylose + D-Glucose 1-phosphate (R02111, EC 2.4.1.1). Catalysed by glycogen phosphorylase: malP_1 (SBC2_67530), malP_2 (SBC2_80110); 4-alpha-glucanotransferase: malQ (SBC2_56450).
(2) D-Glucose 1-phosphate <=> D-Glucose 6-phosphate (R08639, EC 5.4.2.2). Catalysed by phosphomannomutase / phosphoglucomutase: algC.

[GDP-DDmanHep biosynthesis, sedoheptulose-7P => GDP-DDmanHep (module M01028, partly present)]
(1) Sedoheptulose 7-phosphate <=> D-glycero-alpha-D-manno-Heptose 7-phosphate (R09769, EC 5.3.1.28). Catalysed by D-sedoheptulose 7-phosphate isomerase: gmhA_1, gmhA_2.
(2) D-glycero-alpha-D-manno-Heptose 7-phosphate <=> D-glycero-alpha-D-manno-Heptose 1,7-bisphosphate. Reaction R09770. No gene is listed for this step.
(3) D-glycero-alpha-D-manno-Heptose 1,7-bisphosphate <=> D-glycero-alpha-D-manno-Heptose 1-phosphate. D-glycero-alpha-D-manno-Heptose 1,7-bisphosphate + H2O <=> D-glycero-alpha-D-manno-Heptose 1-phosphate + Orthophosphate (R09771, EC 3.1.3.83). Catalysed by D-glycero-D-manno-heptose 1,7-bisphosphate phosphatase: SBC2_05550.
(4) D-glycero-alpha-D-manno-Heptose 1-phosphate <=> GDP-D-glycero-alpha-D-manno-heptose. Reaction R09772. No gene is listed for this step.

[Dimethylsulfoniopropionate (DMSP) degradation, demethylation pathway, DMSP => methanethiol (module M00990, partly present)]
(1) S,S-Dimethyl-beta-propiothetin <=> 3-(Methylthio)propanoate. Reaction R10333. No gene is listed for this step.
(2) 3-(Methylthio)propanoate <=> 3-(Methylthio)propanoyl-CoA. ATP + 3-(Methylthio)propanoate + CoA <=> AMP + Diphosphate + 3-(Methylthio)propanoyl-CoA (R10820, EC 6.2.1.44). Catalysed by 3-(methylthio)propionyl---CoA ligase: dmdB_1 (SBC2_18540), SBC2_46610, dmdB_2 (SBC2_52100), dmdB_3 (SBC2_69820).
(3) 3-(Methylthio)propanoyl-CoA <=> 3-(Methylthio)acryloyl-CoA. 3-(Methylthio)propanoyl-CoA + Acceptor <=> 3-(Methylthio)acryloyl-CoA + Reduced acceptor (R11130, EC 1.3.99.41). Catalysed by 3-(methylsulfanyl)propanoyl-CoA dehydrogenase: dmdC_1 (SBC2_03860), dmdC_2 (SBC2_14780), dmdC_3 (SBC2_26680).
(4) 3-(Methylthio)acryloyl-CoA <=> Methanethiol + Acetaldehyde. Reaction R10936. No gene is listed for this step.

[Further reactions]
* (25R)-3alpha,7alpha,12alpha-Trihydroxy-5beta-cholestan-26-oyl-CoA <=> (25S)-3alpha,7alpha,12alpha-Trihydroxy-5beta-cholestan-26-oyl-CoA (R08734, EC 5.1.99.4). Catalysed by alpha-methylacyl-CoA racemase: yfdE_2 (SBC2_41130).
* (25R)-3alpha,7alpha-Dihydroxy-5beta-cholestanoyl-CoA <=> (25S)-3alpha,7alpha-Dihydroxy-5beta-cholestanoyl-CoA (R08739, EC 5.1.99.4). Catalysed by alpha-methylacyl-CoA racemase: yfdE_2.
* 3-Oxopropanoate <=> 3-Hydroxypropanoate. 3-Hydroxypropanoate + NADP+ <=> 3-Oxopropanoate + NADPH + H+ (R09289, EC 1.1.1.-). Catalysed by 3-hydroxy acid dehydrogenase / malonic semialdehyde reductase: ydfG (SBC2_29970).
* 3-Hydroxypropionyl-CoA <=> Propenoyl-CoA. 3-Hydroxypropionyl-CoA <=> Propenoyl-CoA + H2O (R03045, EC 4.2.1.17). Catalysed by enoyl-CoA hydratase: echA8_1.
* Propenoyl-CoA <=> Propanoyl-CoA. Propanoyl-CoA + NADP+ <=> Propenoyl-CoA + NADPH + H+ (R00919, EC 1.3.1.-). Catalysed by acrylyl-CoA reductase (NADPH): acuI_1 (SBC2_85490), acuI_2 (SBC2_85540).
* 3-Methylfumaryl-CoA <=> (3S)-Citramalyl-CoA. 3-Methylfumaryl-CoA + H2O <=> (3S)-Citramalyl-CoA (R09282, EC 4.2.1.153). Catalysed by 3-methylfumaryl-CoA hydratase: meh (SBC2_19170).
* Long-chain trans-2-enoyl-[acyl-carrier protein] => Long-chain acyl-[acyl-carrier protein]. Long-chain acyl-[acyl-carrier protein] + NAD+ <=> Long-chain trans-2-enoyl-[acyl-carrier protein] + NADH + H+ (R13261, EC 1.3.1.118). Catalysed by meromycolic acid enoyl-[acyl-carrier protein] reductase: inhA_1.
* Very-long-chain trans-2-enoyl-[acyl-carrier protein] => Very-long-chain acyl-[acyl-carrier protein]. Very-long-chain acyl-[acyl-carrier protein] + NAD+ <=> Very-long-chain trans-2-enoyl-[acyl-carrier protein] + NADH + H+ (R13265, EC 1.3.1.118). Catalysed by meromycolic acid enoyl-[acyl-carrier protein] reductase: inhA_1.
* Ultra-long-chain mono-unsaturated trans-2-enoyl-[acyl-carrier protein] <=> Ultra-long-chain mono-unsaturated acyl-[acyl-carrier protein]. Ultra-long-chain mono-unsaturated acyl-[acyl-carrier protein] + NAD+ <=> Ultra-long-chain mono-unsaturated trans-2-enoyl-[acyl-carrier protein] + NADH + H+ (R13269, EC 1.3.1.118). Catalysed by meromycolic acid enoyl-[acyl-carrier protein] reductase: inhA_1.
* Ultra-long-chain di-unsaturated trans-2-enoyl-[acyl-carrier protein] <=> Ultra-long-chain di-unsaturated acyl-[acyl-carrier protein]. Ultra-long-chain di-unsaturated acyl-[acyl-carrier protein] + NAD+ <=> Ultra-long-chain di-unsaturated trans-2-enoyl-[acyl-carrier protein] + NADH + H+ (R13273, EC 1.3.1.118). Catalysed by meromycolic acid enoyl-[acyl-carrier protein] reductase: inhA_1.
* Succinyl-CoA <=> Succinate semialdehyde. Succinyl-CoA + NADPH + H+ <=> Succinate semialdehyde + NADP+ + CoA (R09280, EC 1.2.1.76). Catalysed by succinate-semialdehyde dehydrogenase: sucD_2 (SBC2_75930).
* 3-Oxo-OPC8-CoA <=> OPC6-CoA. OPC6-CoA + Acetyl-CoA <=> CoA + 3-Oxo-OPC8-CoA (R07891, EC 2.3.1.16). Catalysed by acetyl-CoA acyltransferase: fadA_2, pcaF_2, fadA_3, fadA_1.
* 3-Oxo-OPC6-CoA <=> OPC4-CoA. OPC4-CoA + Acetyl-CoA <=> CoA + 3-Oxo-OPC6-CoA (R07895, EC 2.3.1.16). Catalysed by acetyl-CoA acyltransferase: fadA_2, pcaF_2, fadA_3, fadA_1.
* 3-Oxo-OPC4-CoA <=> (+)-7-Isojasmonic acid CoA. (+)-7-Isojasmonic acid CoA + Acetyl-CoA <=> CoA + 3-Oxo-OPC4-CoA (R07899, EC 2.3.1.16). Catalysed by acetyl-CoA acyltransferase: fadA_2, pcaF_2, fadA_3, fadA_1.
* Acetoacetyl-CoA <=> (R)-3-Hydroxybutanoyl-CoA. (R)-3-Hydroxybutanoyl-CoA + NADP+ <=> Acetoacetyl-CoA + NADPH + H+ (R01977, EC 1.1.1.36). Catalysed by acetoacetyl-CoA reductase: phaB_1 (SBC2_20700), phaB_2 (SBC2_79570).
